Nostoc-punctiforme (paromita98/RECONSTRUCTION-OF-GENOME-SCALE-METABOLIC-MODEL): phosphate acquisition
Organism: Nostoc punctiforme
5 reactions and 5 genes.

- H2O + NADP → Phosphate + NAD in the cytosol. NADP+ 2'-phosphohydrolase (EC 3.1.3.2), encoded by NC_010628_1_1111771_1112565 or NC_010628_1_1190062_1190964 or NC_010628_1_1496413_1494581.
- H2O + FMN → Phosphate + Riboflavin in the cytosol. Riboflavin-5-phosphate phosphohydrolase (acid optimum) (EC 3.1.3.2), encoded by NC_010628_1_1111771_1112565 or NC_010628_1_1190062_1190964 or NC_010628_1_1496413_1494581.
- H2O + Glycerone-phosphate → Phosphate + Glycerone in the cytosol. Glycerone phosphate phosphohydrolase (alkaline optimum) (EC 3.1.3.1), encoded by NC_010628_1_1111771_1112565 or NC_010628_1_1190062_1190964 or NC_010628_1_1496413_1494581 or NC_010628_1_1599687_1601207 or NC_010628_1_351137_349569.
- H2O + Thiamine phosphate → Phosphate + Thiamin in the cytosol. thiamin monophosphate phosphohydrolase (EC 3.1.3.1), encoded by NC_010628_1_1111771_1112565 or NC_010628_1_1190062_1190964 or NC_010628_1_1496413_1494581 or NC_010628_1_1599687_1601207 or NC_010628_1_351137_349569.
- H2O + 4-Nitrophenyl phosphate → Phosphate + PNP in the cytosol. 4-Nitrophenyl phosphate phosphohydrolase (EC 3.1.3.1), encoded by NC_010628_1_1111771_1112565 or NC_010628_1_1190062_1190964 or NC_010628_1_1496413_1494581 or NC_010628_1_1599687_1601207 or NC_010628_1_351137_349569.

Genes: NC_010628_1_1111771_1112565, NC_010628_1_1190062_1190964, NC_010628_1_1496413_1494581, NC_010628_1_1599687_1601207, NC_010628_1_351137_349569